Pathway: Xylene degradation - Achromobacter sp. 77
KEGG pathway acho00622
Organism: Achromobacter sp. 77 (Prokaryotes > Bacteria > Betaproteobacteria > Achromobacter)
Projected from a reference pathway through KEGG orthologs, so not all of it need apply to this organism.
Only part of this genome's gene assignments is listed here.
Class: Metabolism > Xenobiotics biodegradation and metabolism

[Reactions]
- 2-Hydroxy-5-methyl-cis,cis-muconate <=> 2-Oxo-5-methyl-cis-muconate (R05389, EC 5.3.2.6). Catalysed by 4-oxalocrotonate tautomerase: H4P35_07365, H4P35_19400.
- cis-1,2-Dihydroxy-4-methylcyclohexa-3,5-diene-1-carboxylate => 4-Methylcatechol. cis-1,2-Dihydroxy-4-methylcyclohexa-3,5-diene-1-carboxylate + NAD+ <=> 4-Methylcatechol + CO2 + NADH + H+ (R05292, EC 1.3.1.67). Catalysed by dihydroxycyclohexadiene carboxylate dehydrogenase: H4P35_21825.
- 1,2-Dihydroxy-6-methylcyclohexa-3,5-dienecarboxylate => 2,3-Dihydroxytoluene. 1,2-Dihydroxy-6-methylcyclohexa-3,5-dienecarboxylate + NAD+ <=> 2,3-Dihydroxytoluene + NADH + CO2 + H+ (R05314, EC 1.3.1.68). Catalysed by dihydroxycyclohexadiene carboxylate dehydrogenase: H4P35_21825.
- 1,6-Dihydroxy-5-methylcyclohexa-2,4-dienecarboxylate => 2,3-Dihydroxytoluene. 1,6-Dihydroxy-5-methylcyclohexa-2,4-dienecarboxylate + NAD+ <=> 2,3-Dihydroxytoluene + CO2 + NADH + H+ (R05309, EC 1.3.1.-). Catalysed by dihydroxycyclohexadiene carboxylate dehydrogenase: H4P35_21825.
- cis-1,2-Dihydroxy-4-methylcyclohexa-3,5-diene-1-carboxylate => 4-Methylcatechol. cis-1,2-Dihydroxy-4-methylcyclohexa-3,5-diene-1-carboxylate + NADP+ <=> 4-Methylcatechol + CO2 + NADPH + H+ (R05293, EC 1.3.1.67). Catalysed by dihydroxycyclohexadiene carboxylate dehydrogenase: H4P35_21825.
